EMBL GEMs Bifidobacterium coryneforme LMG18911: Xylan Metabolism
Organism: Bifidobacterium coryneforme LMG18911
4 reactions and 2 genes.
The model file names no subsystems; reactions are grouped by the subsystem or pathway that their identifiers have in BiGG, VMH, KEGG or MetaCyc, so a group may be only a fragment of its pathway.

1. Alpha-glucuronidase, de-branching xylan
   H2O + Xylan (4 backbone units, 1 glcur side chain) <-> D-Glucuronate + Xylotetraose  (cytosol)

2. Exo-xylosidase
   3 H2O + Xylotetraose <-> 4 D-Xylose  (cytosol)
   Genes: bcor_RS01885 or bcor_RS04485

3. Exo-xylosidase
   2 H2O + Xylotriose <-> 3 D-Xylose  (cytosol)
   Genes: bcor_RS01885 or bcor_RS04485

4. Exo-xylosidase
   H2O + Xylobiose <-> 2 D-Xylose  (cytosol)
   Genes: bcor_RS01885 or bcor_RS04485

Genes: bcor_RS01885, bcor_RS04485